Path2Models BMID000000141829: Nicotinate and nicotinamide metabolism
Organism: Proteus mirabilis (strain HI4320)
22 reactions and 29 genes.
The model assigns no subsystems; reactions are grouped by the KEGG pathway of their KEGG reaction, so a group may be only a fragment of its pathway. Arrows are two-way because the pipeline did not curate directions.

reaction | equation | compartment | EC | gene rule | PMID
MNXR55085_i: L-aspartate:oxygen oxidoreductase | H(+) + hydrogen peroxide + Iminoaspartate ⇌ dioxygen + L-aspartate(1-) | intracellular | 1.4.3.16 | MetaCyc_GJIW_3676_MONOMER | -
MNXR55871_i: glycerone phosphate:iminosuccinate alkyltransferase (cyclizing) | Iminoaspartate + glycerone phosphate ⇌ 2 H2O + quinolinate(2-) + phosphate | intracellular | 2.5.1.72 | - | -
MNXR55770_i: Nicotinate-nucleotide:pyrophosphate phosphoribosyltransferase (carboxylating) | 2 H(+) + 5-phosphoribosyl diphosphate + quinolinate(2-) ⇌ diphosphate(3-) + CO(2) + nicotinate beta-D-ribonucleotide | intracellular | 2.4.2.19 | MetaCyc_GJIW_2728_MONOMER | -
MNXR1659_i: Deamino-NAD+ nucleotidohydrolase | H2O + deamido-NAD(2-) ⇌ 2 H(+) + AMP + nicotinate beta-D-ribonucleotide | intracellular | 3.6.1.22, 3.6.1.9 | nudC [PMI2775] | -
MNXR3870_i: Nicotinate D-ribonucleotide phosphohydrolase | nicotinate beta-D-ribonucleotide + H2O ⇌ beta-D-ribosylnicotinate + phosphate | intracellular | 3.1.3.5 | PMI_RS00230 [PMI0047] or yfbR [PMI1766] or ushA [PMI2177] or surE [PMI2239] | -
MNXR3856_i: Nicotinate D-ribonucleoside:orthophosphate ribosyltransferase | H(+) + nicotinate + alpha-D-ribose 1-phosphate(2-) ⇌ beta-D-ribosylnicotinate + phosphate | intracellular | 2.4.2.1 | deoD [PMI2413] | -
MNXR3836_i: ATP:nicotinamide-nucleotide adenylyltransferase | H(+) + nicotinate beta-D-ribonucleotide + ATP ⇌ diphosphate(3-) + deamido-NAD(2-) | intracellular | 2.7.7.1, 2.7.7.18 | nadD [PMI0430] or MetaCyc_GJIW_436_MONOMER | -
MNXR33034_i: Deamido-NAD+:L-glutamine amido-ligase (AMP-forming) | H2O + ATP + deamido-NAD(2-) + L-glutamine zwitterion ⇌ H(+) + diphosphate(3-) + AMP + NAD(+) + L-glutamate | intracellular | 6.3.1.5, 6.3.5.1 | PMI_RS09235 [PMI1871] or MetaCyc_GJIW_1907_MONOMER | -
MNXR3745_i: NAD+ phosphohydrolase | H2O + NAD(+) ⇌ 2 H(+) + AMP + beta-nicotinamide D-ribonucleotide | intracellular | 3.6.1.22, 3.6.1.9, 6.5.1.2 | nudC [PMI2775] or MetaCyc_GJIW_2829_MONOMER | -
MNXR3827_i: ATP:nicotinamide-nucleotide adenylyltransferase | H(+) + ATP + beta-nicotinamide D-ribonucleotide ⇌ diphosphate(3-) + NAD(+) | intracellular | 2.7.7.1, 2.7.7.18 | nadD [PMI0430] or MetaCyc_GJIW_2556_MONOMER | -
MNXR3759_i: ATP:NAD+ 2'-phosphotransferase | H(+) + NADP(+) + ADP ⇌ ATP + NAD(+) | intracellular | 2.7.1.23 | nadK [PMI1901] or pntA [PMI1200] or pntB [PMI1201] or sthA [PMI3242] or MetaCyc_GJIW_1937_MONOMER | -
MNXR3771_i: NADPH:NAD+ oxidoreductase | NADPH + NAD(+) ⇌ NADH(2-) + NADP(+) | intracellular | 1.6.1.1, 1.6.1.2 | sthA [PMI3242] or pntA [PMI1200] or pntB [PMI1201] or nadK [PMI1901] or MetaCyc_GJIW_1208_MONOMER or MetaCyc_GJIW_1209_MONOMER or MetaCyc_GJIW_3299_MONOMER | -
MNXR3767_i: NADP+ 2'-phosphohydrolase | H2O + NADP(+) ⇌ NAD(+) + phosphate | intracellular | 3.1.3.- | - | -
MNXR3769_i: deamido-NAD+:ammonia ligase (AMP-forming) | H(+) + diphosphate(3-) + AMP + NAD(+) ⇌ NH4(+) + ATP + deamido-NAD(2-) | intracellular | 6.3.1.5, 6.3.5.1 | PMI_RS09235 [PMI1871] or MetaCyc_GJIW_1907_MONOMER | -
MNXR3835_i: Nicotinamide amidohydrolase | H2O + nicotinamide ⇌ NH4(+) + nicotinate | intracellular | 3.5.1.19 | pncA [PMI1501] or MetaCyc_GJIW_1513_MONOMER | -
MNXR55749_i: Nicotinate D-ribonucleotide:diphosphate phosphoribosyltransferase | H(+) + nicotinate + 5-phosphoribosyl diphosphate ⇌ diphosphate(3-) + nicotinate beta-D-ribonucleotide | intracellular | 2.4.2.11 | pncB [PMI0767] or MetaCyc_GJIW_780_MONOMER | -
MNXR3828_i: Nicotinamide-D-ribonucleotide amidohydrolase | H2O + beta-nicotinamide D-ribonucleotide ⇌ NH4(+) + nicotinate beta-D-ribonucleotide | intracellular | 3.5.1.42 | - | -
MNXR3760_i: NAD nucleosidase, mitochondrial | H2O + NAD(+) ⇌ H(+) + nicotinamide + ADP-D-ribose | intracellular | 3.2.2.5, 3.2.2.6, 3.5.1.- | - | -
MNXR4360_i: N-Ribosylnicotinamide:orthophosphate ribosyltransferase | H(+) + nicotinamide + alpha-D-ribose 1-phosphate(2-) ⇌ beta-nicotinamide D-riboside + phosphate | intracellular | 2.4.2.1 | deoD [PMI2413] | -
MNXR15016_i: Nicotinamide ribonucleotide phosphohydrolase | H2O + beta-nicotinamide D-ribonucleotide ⇌ beta-nicotinamide D-riboside + phosphate | intracellular | 3.1.3.5 | PMI_RS00230 [PMI0047] or yfbR [PMI1766] or ushA [PMI2177] or surE [PMI2239] or MetaCyc_GJIW_47_MONOMER or MetaCyc_GJIW_2215_MONOMER or MetaCyc_GJIW_2276_MONOMER | -
MNXR4644_i: ATP:N-ribosylnicotinamide 5'-phosphotransferase | H(+) + beta-nicotinamide D-ribonucleotide + ADP ⇌ beta-nicotinamide D-riboside + ATP | intracellular | 2.7.1.22 | MetaCyc_GJIW_2556_MONOMER | -
MNXR55768_i: Nicotinamide D-ribonucleotide phosphoribohydrolase | H2O + beta-nicotinamide D-ribonucleotide ⇌ H(+) + nicotinamide + D-ribose 5-phosphate | intracellular | 3.2.2.14 | - | -